Thiamine metabolism in Hyphomicrobium denitrificans ATCC 51888
Subsystem of KBase model GCF_000143145.1, a genome-scale metabolic model of Hyphomicrobium denitrificans ATCC 51888. It holds 6 reactions and 7 genes.
The model file names no subsystems; reactions are grouped by the subsystem or pathway that their identifiers have in BiGG, VMH, KEGG or MetaCyc, so a group may be only a fragment of its pathway.

1. ATP:4-amino-5-hydroxymethyl-2-methylpyrimidine 5-phosphotransferase, EC 2.7.1.49
   ATP + Toxopyrimidine <-> ADP + H+ + 4-Amino-5-phosphomethyl-2-methylpyrimidine  (cytosol)
   Genes: HDEN_RS07975
   KEGG R03471

2. ATP:4-amino-2-methyl-5-phosphomethylpyrimidine phosphotransferase, EC 2.7.4.7
   ATP + H+ + 4-Amino-5-phosphomethyl-2-methylpyrimidine <-> ADP + 4-Amino-2-methyl-5-diphosphomethylpyrimidine  (cytosol)
   Genes: HDEN_RS07975
   KEGG R04509

3. 2-methyl-4-amino-5-hydroxymethylpyrimidine-diphosphate:4-methyl-5-(2-phosphoethyl)-thiazole 2-methyl-4-aminopyridine-5-methenyltransferase, EC 2.5.1.3
   4-Methyl-5--2-phosphoethyl-thiazole + 4-Amino-2-methyl-5-diphosphomethylpyrimidine <-> PPi + Thiamine phosphate  (cytosol)
   Genes: HDEN_RS12085 and HDEN_RS13145
   KEGG R03223

4. ATP:thiamin-phosphate phosphotransferase, EC 2.7.4.16
   ATP + H+ + Thiamine phosphate <-> ADP + TPP  (cytosol)
   Genes: HDEN_RS04760
   KEGG R00617

5. glycine oxidase, EC 1.4.3.19
   Glycine -> 3 H+ + Iminoglycine  (cytosol)
   Genes: HDEN_RS13165
   KEGG R07463

6. 1-Deoxy-D-xylulose-5-phosphate pyruvate-lyase (carboxylating), EC 2.2.1.7
   Pyruvate + H+ + Glyceraldehyde3-phosphate -> CO2 + 1-deoxy-D-xylulose5-phosphate  (cytosol)
   Genes: HDEN_RS09745 and HDEN_RS02385
   KEGG R05636